Peptidoglycan biosynthesis in Lentilactobacillus sunkii DSM 19904
Subsystem of Lactobacillus sunkii DSM 19904 (Tjmoutinho/Lactobacillus), a genome-scale metabolic model of Lentilactobacillus sunkii DSM 19904. It holds 7 reactions and 5 genes.
The model file names no subsystems; reactions are grouped by the subsystem or pathway that their identifiers have in BiGG, VMH, KEGG or MetaCyc, so a group may be only a fragment of its pathway.

reaction | equation | compartment | EC | gene rule | PMID
UDP-N-acetylmuramoyl-L-alanyl-D-glutamate:L-lysine gamma-ligase (ADP-forming) | ATP + L-Lysine + UDP-N-acetylmuramoyl-L-alanyl-D-glutamate <=> ADP + Phosphate + H+ + UDP-N-acetylmuramoyl-L-alanyl-D-glutamyl-L-lysine | cytosol | 6.3.2.7 | 1423808_._3_._peg_._110 | -
Undecaprenyl-diphosphate phosphohydrolase | H2O + Bactoprenyl diphosphate => Phosphate + 2 H+ + Undecaprenylphosphate | cytosol | 3.6.1.27 | 1423808_._3_._peg_._875 | -
UDPMurAc(oyl-L-Ala-D-gamma-Glu-L-Lys-D-Ala-D-Ala):undecaprenyl-phosphate phospho-N-acetylmuramoyl-pentapeptide-transferase | Undecaprenylphosphate + UDPMurAc(oyl-L-Ala-D-gamma-Glu-L-Lys-D-Ala-D-Ala) <=> UMP + MurAc(oyl-L-Ala-D-gamma-Glu-L-Lys-D-Ala-D-Ala)-diphospho- undecaprenol | cytosol | 2.7.8.13 | 1423808_._3_._peg_._1963 | -
UDP-N-acetylmuramoyl-L-alanyl-gamma-D-glutamyl-meso-2,6-diaminopimeloyl-D-alanyl-D-alanine:undecaprenyl-phosphate phospho-N-acetylmuramoyl-pentapeptide-transferase | Undecaprenylphosphate + UDP-N-acetylmuramoyl-L-alanyl-D-glutamyl-6-carboxy-L-lysyl-D-alanyl- D-alanine <=> UMP + Undecaprenyl-diphospho-N-acetylmuramoyl-L-alanyl-D-glutamyl-meso-2-6-diaminopimeloyl-D-alanyl-D-alanine | cytosol | 2.7.8.13 | 1423808_._3_._peg_._1963 | -
UDP-N-acetyl-D-glucosamine:undecaprenyl-diphospho-N-acetylmuramoyl-L-alanyl-gamma-D-glutamyl-meso-2,6-diaminopimeloyl-D-alanyl-D-alanine 4-beta-N-acetylglucosaminlytransferase | UDP-N-acetylglucosamine + Undecaprenyl-diphospho-N-acetylmuramoyl-L-alanyl-D-glutamyl-meso-2-6-diaminopimeloyl-D-alanyl-D-alanine <=> UDP + Undecaprenyl-diphospho-N-acetylmuramoyl--N-acetylglucosamine-L-ala-D-glu-meso-2-6-diaminopimeloyl-D-ala-D-ala | cytosol | 2.4.1.227 | 1423808_._3_._peg_._1965 | -
UDP-N-acetyl-D-glucosamine:N-acetyl-alpha-D-muramyl(oyl-L-Ala-gamma-D-Glu-L-Lys-D-Ala-D-Ala)-diphosphoundecaprenol 4-beta-N-acetylglucosaminlytransferase | UDP-N-acetylglucosamine + MurAc(oyl-L-Ala-D-gamma-Glu-L-Lys-D-Ala-D-Ala)-diphospho- undecaprenol <=> UDP + Undecaprenyl-diphospho-N-acetylmuramoyl-(N-acetylglucosamine)-L-alanyl-gamma-D-glutamyl-L-lysyl-D-alanyl-D-alanine | cytosol | 2.4.1.227 | 1423808_._3_._peg_._1965 | -
Undecaprenyl-diphospho-N-acetylmuramoyl-(N-acetylglucosamine)-L-alanyl-gamma-D-glutamyl-L-lysyl-D-alanyl-D-alanine:ammonia ligase (ADP-forming) | ATP + NH3 + Undecaprenyl-diphospho-N-acetylmuramoyl-(N-acetylglucosamine)-L-alanyl-gamma-D-glutamyl-L-lysyl-D-alanyl-D-alanine => ADP + Phosphate + H+ + Undecaprenyl-diphospho-N-acetylmuramoyl-(N-acetylglucosamine)-L-alanyl-D-isoglutaminyl-L-lysyl-D-alanyl-D-alanine | cytosol | 6.3.5.- | 1423808_._3_._peg_._101 | -